Cysteine and methionine metabolism in Streptococcus suis BM407
Subsystem of 568814.3 (emmamglass/Bacterial_Pathogens_GENRE_Database), a genome-scale metabolic model of Streptococcus suis BM407. It holds 27 reactions and 29 genes.
The model file names no subsystems; reactions are grouped by the subsystem or pathway that their identifiers have in BiGG, VMH, KEGG or MetaCyc, so a group may be only a fragment of its pathway.
The model names genes by KEGG entries, such as mpl:Mpal_1220. These are probably homologs, not this organism's own genes.

reaction | equation | compartment | EC | gene rule | PMID
Serine Acetyltransferase | L-Serine + Acetyl-CoA <-> O-Acetyl-L-serine + CoA | cytosol | 2.3.1.30 | mpl:Mpal_1220 or ssb:SSUBM407_1791 or sxy:BE24_12200 | -
Cysteine Synthase | H2S + O-Acetyl-L-serine -> Acetate + L-Cysteine | cytosol | 2.5.1.47, 2.5.1.65 | ssb:SSUBM407_0379 | -
CGT | Mercaptopyruvate + L-Glutamate <-> 2-Oxoglutarate + L-Cysteine | cytosol | 2.6.1.1, 2.6.1.3 | taa:NMY3_02534 | -
L-Cysteate:2-oxoglutarate aminotransferase | L-Cysteate + 2-Oxoglutarate <-> 3-Sulfopyruvate + L-Glutamate | cytosol | 2.6.1.1 | taa:NMY3_02534 | -
3-Sulfino-L-Alanine:2-Oxoglutarate Aminotransferase | 3-Sulfinoalanine + 2-Oxoglutarate <-> 3-Sulfinopyruvate + L-Glutamate | cytosol | 2.6.1.1 | taa:NMY3_02534 | -
2-keto-4-methylthiobutyrate transamination | 4-methylthio 2-oxobutyrate + L-Glutamate <-> 2-Oxoglutarate + L-Methionine | cytosol | 2.6.1.5, 2.6.1.57 | mdv:C5Q96_00430 | -
Methionine Adenosyltransferase | H2O + ATP + L-Methionine -> Phosphate + PPi + S-Adenosyl-L-methionine + H+ | cytosol | 2.5.1.6 | ssb:SSUBM407_1511 | -
DNA (cytosine-5-)-methyltransferase | DNA cytosine + S-Adenosyl-L-methionine <-> DNA 5-methylcytosine + S-Adenosyl-homocysteine + H+ | cytosol | 2.1.1.37 | hpys:HPSA20_0063 or ank:AnaeK_3948 or ssb:SSUBM407_0935 or ssb:SSUBM407_0458 or leq:BCB68_09495 or hpp:HPP12_0048 | -
S-Adenosyl-L-homocysteine homocysteinylribohydrolase | H2O + S-Adenosyl-homocysteine <-> S-Ribosylhomocysteine + Adenine | cytosol | 3.2.2.9 | ssb:SSUBM407_1471 | -
5'-methylthioadenosine nucleosidase | 5-Methylthioadenosine + H2O <-> 5-Methylthio-D-ribose + Adenine | cytosol | 3.2.2.16, 3.2.2.9 | ssb:SSUBM407_1471 | -
S-(5-deoxy-D-ribos-5-yl)-L-homocysteine homocysteine-lyase[(4S)-4,5-dihydroxypentan-2,3-dione-forming] | S-Ribosylhomocysteine -> N-(3-Oxododecanoyl)homoserine lactone + Homocysteine | cytosol | 4.4.1.21 | ssb:SSUBM407_0365 | -
S-Adenosyl-L-methionine:L-homocysteine S-methyltransferase | Homocysteine + S-Adenosyl-L-methionine -> L-Methionine + S-Adenosyl-homocysteine + H+ | cytosol | 2.1.1.10 | ssb:SSUBM407_1883 | -
S-Adenosyl-L-Homocysteine Hydrolase | H2O + S-Adenosyl-homocysteine <-> Homocysteine + Adenosine | cytosol | 3.3.1.1 | - | -
5-Methyltetrahydrofolate:L-homocysteine S-methyltransferase | 5-Methyltetrahydrofolate + Homocysteine <-> L-Methionine + Tetrahydrofolate | cytosol | 2.1.1.13 | daa:AKL17_2636 | -
L-methionine:oxidized-thioredoxin S-oxidoreductase | H2O + L-Methionine + trdox <-> L-Methionine S-oxide + trdrd | cytosol | 1.8.4.13, 1.8.4.14 | ssb:SSUBM407_1518 | -
5-Methyltetrahydropteroyltriglutamate---Homocysteine S-Methyltransferase | Homocysteine + 5-Methyltetrahydropteroyltri-L-glutamate -> L-Methionine + Tetrahydropteroyltri-L-glutamate | cytosol | 2.1.1.14 | ssb:SSUBM407_1653 or ssb:SSUBM407_0638 | -
L-Cysteine Hydrogen-Sulfide-Lyase (Deaminating; Pyruvate-Forming) | H2O + L-Cysteine -> NH3 + Pyruvate + H+ + H2S | cytosol | 4.1.99.1, 4.4.1.1, 4.4.1.28 | tta:Theth_1508 or ssb:SSUBM407_1452 | -
L-Cystine L-Cysteine-Lyase (Deaminating) | L-Cystine + H2O <-> Thiocysteine + NH3 + Pyruvate | cytosol | 4.4.1.1, 4.4.1.8 | tta:Theth_1508 or ssb:SSUBM407_1452 | -
O-Acetyl-L-Homoserine:Hydrogen Sulfide S-(3-Amino-3-Carboxypropyl)Transferase | O-Acetyl-L-homoserine + H2S -> Acetate + Homocysteine | cytosol | 2.5.1.49, 4.2.99.10 | mgy:MGMSRv2__0393 or ssb:SSUBM407_0892 | -
O-Acetyl-L-Homoserine Succinate-Lyase (Adding Cysteine) | L-Cysteine + O-Acetyl-L-homoserine -> Acetate + H+ + Cystathionine | cytosol | 2.5.1.48 | ssb:SSUBM407_1453 | -
O-Succinylhomoserine (Thiol)-Lyase | L-Cysteine + O-Succinyl-L-homoserine -> Succinate + H+ + (2R)-2-azaniumyl-4-{[(2R)-2-azaniumyl-2-carboxylatoethyl]sulfanyl}butanoate | cytosol | 2.5.1.48, 4.2.99.9 | ssb:SSUBM407_1453 | -
Beta-cystathionase | (2R)-2-azaniumyl-4-{[(2R)-2-azaniumyl-2-carboxylatoethyl]sulfanyl}butanoate + H2O -> NH3 + Pyruvate + Homocysteine | cytosol | 4.4.1.8 | tta:Theth_1508 or ssb:SSUBM407_1452 | -
L-Serine hydro-lyase (deaminating) | L-Serine <-> Dehydroalanine + H2O | cytosol | 4.3.1.17 | ssb:SSUBM407_2014 or ssb:SSUBM407_2013 | -
3-Mercaptolactate:NAD+ oxidoreductase | 3-Mercaptolactate + NAD <-> NADH + H+ + Mercaptopyruvate | cytosol | 1.1.1.27 | ssb:SSUBM407_0854 | -
Homoserine O-Succinyltransferase | Succinyl-CoA + L-Homoserine -> O-Succinyl-L-homoserine + CoA | cytosol | 2.3.1.46 | ssb:SSUBM407_0651 | -
METBALT-RXN | H2O + O-Succinyl-L-homoserine -> NH3 + Succinate + H+ + 2-Oxobutyrate | cytosol | 2.5.1.48, 4.3.1.- | ssb:SSUBM407_1453 | -
Acetyl-CoA:L-homoserine O-acetyltransferase | Acetyl-CoA + L-Homoserine -> CoA + O-Acetyl-L-homoserine | cytosol | 2.3.1.31 | ssb:SSUBM407_0651 | -